Path2Models BMID000000141904: Ethylbenzene degradation
Organism: Ketogulonicigenium vulgare (strain Y25)
1 reaction and 1 gene.
The model assigns no subsystems; reactions are grouped by the KEGG pathway of their KEGG reaction, so a group may be only a fragment of its pathway. Arrows are two-way because the pipeline did not curate directions.

1. R05440 (MNXR16109_i), EC 1.14.12.-
   H(+) + NADH(2-) + ethylbenzene + dioxygen ⇌ cis-1,2-dihydro-3-ethylcatechol + NAD(+)  (intracellular)
   Genes: EIO_0493